SRR9205838.asm1 (Gibbons-Lab/2021_microbiome_course_data): Transport, Outer Membrane
Organism: an organism or community that the file does not name
39 reactions and 10 genes.
The model file names no subsystems; reactions are grouped by the subsystem or pathway that their identifiers have in BiGG, VMH, KEGG or MetaCyc, so a group may be only a fragment of its pathway.

1. 1,4-alpha-D-glucan transport via diffusion (extracellular to periplasm) irreversible, EC 2.4.1.161
   1,4-alpha-D-glucan [extracellular space] → 1,4-alpha-D-glucan [periplasm]

2. 2 5 diketo D gluconate transport via diffusion  extracellular to periplasm
   2,5-diketo-D-gluconate [extracellular space] ⇌ 2,5-diketo-D-gluconate [periplasm]

3. Ketogluconate transport via diffusion  extracellular to periplasm
   2-Dehydro-D-gluconate [extracellular space] ⇌ 2-Dehydro-D-gluconate [periplasm]

4. 3-methylbutanoic acid transport via diffusion (extracellular to periplasm)
   3-Methylbutanoic acid [extracellular space] ⇌ 3-Methylbutanoic acid [periplasm]

5. Protocatechuate outher membrane transport
   3,4-Dihydroxybenzoate [extracellular space] ⇌ 3,4-Dihydroxybenzoate [periplasm]

6. 4 Oxopentanoate transport via diffusion
   4 Oxopentanoate [extracellular space] ⇌ 4 Oxopentanoate [periplasm]

7. Ampicilin transport  extracellular
   Ampicillin [extracellular space] ⇌ Ampicillin [periplasm]

8. L Carnosine transport via diffusion  extracellular to periplasm
   L-Carnosine [extracellular space] ⇌ L-Carnosine [periplasm]

9. Chloramphenicol transport via TolC system
   Chloramphenicol [periplasm] + H+ [periplasm] → Chloramphenicol [extracellular space] + H+ [cytosol]
   Genes: k141_28_62 or (k141_145_183 and k141_57_31) or (k141_134_97 and k141_145_182 and k141_145_183)

10. Doxorubicin transport via TolC system
   Doxorubicin [periplasm] + H+ [periplasm] → Doxorubicin [extracellular space] + H+ [cytosol]
   Genes: k141_145_183 and k141_57_31

11. Ferric-dicitrate transport via ton system (extracellular)
   Fe(III)dicitrate [extracellular space] + H+ [periplasm] → Fe(III)dicitrate [periplasm] + H+ [cytosol]
   Genes: k141_60_212

12. Fe-enterobactin transport via ton system (extracellular)
   Fe-enterobactin [extracellular space] + H+ [periplasm] → Fe-enterobactin [periplasm] + H+ [cytosol]
   Genes: k141_134_384 or k141_161_105

13. Fusidic acid transport via TolC system
   Fusidic acid [periplasm] + H+ [periplasm] → Fusidic acid [extracellular space] + H+ [cytosol]
   Genes: k141_145_183 and k141_57_31

14. Heptanoate transport via diffusion  extracellular to periplasm
   Heptanoate [extracellular space] → Heptanoate [periplasm]

15. MaltoseMaltotriose transport via diffusion (extracellular to periplasm) irreversible
   Maltose [extracellular space] → Maltose [periplasm]

16. Cytosine transport in via diffusion
   5-Methylcytosine [extracellular space] ⇌ 5-Methylcytosine [periplasm]

17. 1-O-methyl-Beta-D-glucuronate via diffusion (extracellular)
   1-O-methyl-Beta-D-glucuronate [extracellular space] ⇌ 1-O-methyl-Beta-D-glucuronate [periplasm]

18. M xylene  outer membrane porin transport
   M-Xylene [extracellular space] ⇌ M-Xylene [periplasm]

19. Nitrogen exchange, diffusion (extra-organism to periplasm)
   Nitrogen [extracellular space] ⇌ Nitrogen [periplasm]

20. 7 Phenylheptanoic acid transport via diffusion  extracellular to periplasm
   7 Phenylheptanoic acid [extracellular space] → 7 Phenylheptanoic acid [periplasm]

21. 6 Phenylhexanoic transport via diffusion  extracellular to periplasm
   6 Phenylhexanoic acid [extracellular space] → 6 Phenylhexanoic acid [periplasm]

22. 8 Phenyloctanoic acid transport via diffusion  extracellular to periplasm
   8 Phenyloctanoic acid [extracellular space] → 8 Phenyloctanoic acid [periplasm]

23. 5 Phenylvaleric acid transport via diffusion  extracellular to periplasm
   5 phenylvaleric acid [extracellular space] → 5 phenylvaleric acid [periplasm]

24. Pentanoate transport via diffusion (extracellular to periplasm)
   Pentanoate [extracellular space] ⇌ Pentanoate [periplasm]

25. P xylene  outer membrane porin transport
   P-methyltoluene [extracellular space] ⇌ P-methyltoluene [periplasm]

26. R 3 Hydroxy acid transport diffusion C70  extracellular to periplasm
   3 hydroxyheptanoic acid [periplasm] ⇌ 3 hydroxyheptanoic acid [extracellular space]

27. R 3 Hydroxyphenyl acid transport diffusion C50  extracellularperiplasm
   3 Hydroxy 5 phenylpentanoic acic [periplasm] ⇌ 3 Hydroxy 5 phenylpentanoic acic [extracellular space]

28. R 3 Hydroxyphenyl acid transport diffusion C60  extracellularperiplasm
   3 Hydroxy 6 phenylhexanoic acid [periplasm] ⇌ 3 Hydroxy 6 phenylhexanoic acid [extracellular space]

29. R 3 Hydroxyphenyl acid transport diffusion C70  extracellularperiplasm
   3 Hydroxy 7 phenylheptanoic acid [periplasm] ⇌ 3 Hydroxy 7 phenylheptanoic acid [extracellular space]

30. R 3 Hydroxyphenyl acid transport diffusion C80  extracellularperiplasm
   3 Hydroxy 8 phenyloctanoic acid [periplasm] ⇌ 3 Hydroxy 8 phenyloctanoic acid [extracellular space]

31. Salmochelin S4 Fe III transport via ton system extracellular
   H+ [periplasm] + Salmochelin-S4-Fe-III [extracellular space] → H+ [cytosol] + Salmochelin-S4-Fe-III [periplasm]
   Genes: k141_134_384 or k141_161_105 or k141_60_42

32. Siroheme ton dependend transport system  extracellular to periplasm
   H+ [periplasm] + Siroheme [extracellular space] → H+ [cytosol] + Siroheme [periplasm]
   Genes: k141_34_201

33. Trinitrotoluene transport via diffusion  extracellular to periplasm  irreversible
   2 4 6 Trinitrotoluene [extracellular space] → 2 4 6 Trinitrotoluene [periplasm]

34. Toluene  outer membrane porin transport
   Toluene [extracellular space] ⇌ Toluene [periplasm]

35. Tetracycline transport via TolC system
   H+ [periplasm] + Tetracycline [periplasm] → H+ [cytosol] + Tetracycline [extracellular space]
   Genes: k141_28_62 or (k141_145_183 and k141_57_31) or (k141_134_97 and k141_145_182 and k141_145_183)

36. Novobiocin transport via diffusion (extracellular to periplasm)
   Novobiocin [extracellular space] ⇌ Novobiocin [periplasm]
   Genes: none (spontaneous)

37. Novobiocin transport via TolC system
   H+ [periplasm] + Novobiocin [periplasm] → H+ [cytosol] + Novobiocin [extracellular space]
   Genes: k141_145_183 and k141_57_31

38. Protoheme transport irreversible out via diffusion (periplasm to extracellular)
   Protoheme [periplasm] → Protoheme [extracellular space]

39. Heme ton dependend transport system  extracellular to periplasm
   H+ [periplasm] + Protoheme [extracellular space] → H+ [cytosol] + Protoheme [periplasm]
   Genes: k141_34_201